model_modified (SysBioChalmers/EnzymeConstrained_humanModels): Glycosphingolipid biosynthesis-lacto and neolacto series
Organism: Homo sapiens
10 reactions and 11 genes.

reaction | equation | compartment | EC | gene rule | PMID
HMR_0859: Lactosylceramide 1, 3-N-Acetyl-Beta-D-Glucosaminyltransferase | LacCer pool + UDP-N-acetylglucosamine → H+ + lc3Cer + UDP | cytosol | 2.4.1.206 | B3GNT5 | -
HMR_0860: Glucosaminylgalactosylglucosylceramide Beta-Galactosyltransferase | lc3Cer + UDP-galactose → H+ + lc4Cer + UDP | cytosol | 2.4.1.86 | B3GALT2 | -
HMR_0865 | lc4Cer + UDP-galactose → G00038 + UDP | cytosol | 2.4.1.87 | GBGT1 | -
HMR_0875: HMR 0875 | lc3Cer + UDP-galactose → H+ + paragloboside + UDP | cytosol | 2.4.1.- | B4GALT1 or B4GALT2 or B4GALT4 or B4GALT3 | -
HMR_0876: Neolactotetraosylceramide Alpha-2, 3-Sialyltransferase | CMP-N-acetylneuraminate + paragloboside → CMP + H+ + sialyl-3-paragloboside | cytosol | 2.4.99.10 | ST3GAL6 | -
HMR_0889: N-Acetyllactosaminide Beta-1, 3-N-Acetylglucosaminyltransferase | paragloboside + UDP-N-acetylglucosamine → H+ + nLc5Cer + UDP | cytosol | 2.4.1.149, 2.4.1.- | B3GNT2 or B4GAT1 | -
HMR_0890: HMR 0890 | nLc5Cer + UDP-galactose → H+ + nLc6Cer + UDP | cytosol | 2.4.1.- | B4GALT1 or B4GALT2 or B4GALT4 or B4GALT3 | -
HMR_0891 | nLc6Cer + UDP-N-acetylglucosamine → H+ + nLc7Cer + UDP | cytosol | 2.4.1.149, 2.4.1.- | B3GNT2 or B4GAT1 | -
HMR_0906: HMR 0906 | nLc6Cer + UDP-N-acetylglucosamine → G00077 + H+ + UDP | cytosol | 2.4.1.150 | GCNT2 | -
HMR_0910: HMR 0910 | CMP-N-acetylneuraminate + nLc6Cer → CMP + H+ + VI3NeuAc-nLc6Cer | cytosol | 2.4.99.10 | ST3GAL6 | -